HOT1A3_NCBI_EC_numbers_gapfill_model_SEED_model (wosnat/HOT1A3-model): genome-scale metabolic model of an organism or community that the file does not name
File HOT1A3_NCBI_EC_numbers_gapfill.model.sbml in the GitHub repository wosnat/HOT1A3-model.

The model has 1500 reactions, 1717 metabolites and 532 genes. Metabolites by compartment: cytosol_0 1607, extracellular_0 110.
The model file names no subsystems; reactions are grouped by the subsystem or pathway that their identifiers have in BiGG, VMH, KEGG or MetaCyc, so a group may be only a fragment of its pathway.

Subsystems (reactions, genes):
- Reactions with no subsystem: 354, 173
- Purine metabolism: 67, 60
- Pyrimidine metabolism: 60, 33
- Exchange and demand reactions: 58, 0
- Transport: 55, 2
- Fatty acid biosynthesis: 26, 13
- Porphyrin and chlorophyll metabolism: 25, 16
- Biosynthesis of 12-, 14- and 16-membered macrolides: 24, 3
- Anthocyanin biosynthesis: 23, 7
- Ubiquinone and other terpenoid-quinone biosynthesis: 23, 11
- Fatty acid elongation: 21, 6
- Glycine, serine and threonine metabolism: 19, 19
- Arginine and proline metabolism: 19, 18
- Lipopolysaccharide biosynthesis: 19, 16
- Aminoacyl-tRNA biosynthesis: 18, 20
- Phenylalanine, tyrosine and tryptophan biosynthesis: 18, 15
- Galactose metabolism: 17, 7
- Histidine metabolism: 17, 21
- Glycolysis / Gluconeogenesis: 16, 15
- Pentose phosphate pathway: 16, 11
- Folate biosynthesis: 16, 18
- Pantothenate and CoA biosynthesis: 15, 12
- Amino sugar and nucleotide sugar metabolism: 15, 12
- Cysteine and methionine metabolism: 14, 15
- Alanine, aspartate and glutamate metabolism: 14, 14
- Citrate cycle (TCA cycle): 13, 12
- Valine, leucine and isoleucine biosynthesis: 13, 8
- Nicotinate and nicotinamide metabolism: 12, 12
- Phenylalanine metabolism: 11, 19
- Lysine biosynthesis: 11, 10
- Terpenoid backbone biosynthesis: 11, 8
- superpathway of phospholipid biosynthesis I (bacteria): 11, 9
- Riboflavin metabolism: 10, 7
- Vitamin B6 metabolism: 10, 6
- alpha-Linolenic acid metabolism: 10, 6
- Pyruvate metabolism: 9, 10
- Glutathione metabolism: 9, 13
- Tryptophan metabolism: 9, 12
- Biosynthesis of type II polyketide products: 9, 3
- Drug metabolism - other enzymes: 9, 7
- One carbon pool by folate: 9, 6
- Starch and sucrose metabolism: 9, 5
- Pentose and glucuronate interconversions: 9, 6
- Methane metabolism: 8, 6
- Propanoate metabolism: 8, 13
- Thiamine metabolism: 8, 6
- Valine, leucine and isoleucine degradation: 8, 6
- Tyrosine metabolism: 8, 12
- Streptomycin biosynthesis: 7, 7
- Biosynthesis of unsaturated fatty acids: 7, 14
- Glyoxylate and dicarboxylate metabolism: 6, 8
- Glycerophospholipid metabolism: 6, 4
- Chlorocyclohexane and chlorobenzene degradation: 6, 4
- Carotenoid biosynthesis: 6, 3
- Naphthalene degradation: 6, 7
- superpathway of chorismate metabolism: 6, 5
- biotin biosynthesis I: 6, 5
- palmitoleate biosynthesis I (from (5Z)-dodec-5-enoate): 6, 4
- Sulfur metabolism: 5, 8
- Peptidoglycan biosynthesis: 5, 3
- Fructose and mannose metabolism: 5, 10
- Sphingolipid metabolism: 5, 3
- superpathway of fatty acid biosynthesis II (plant): 5, 3
- Biotin metabolism: 5, 4
- Betalain biosynthesis: 5, 7
- anhydromuropeptides recycling II: 5, 7
- Glycerolipid metabolism: 4, 5
- Geraniol degradation: 4, 12
- Limonene and pinene degradation: 4, 8
- Lysine degradation: 4, 8
- Zeatin biosynthesis: 4, 2
- Nitrogen metabolism: 4, 1
- Flavonoid biosynthesis: 4, 11
- Isoquinoline alkaloid biosynthesis: 4, 2
- D-Glutamine and D-glutamate metabolism: 4, 3
- Benzoate degradation: 4, 7
- chlorophyll a biosynthesis II: 4, 4
- ubiquinol-7 biosynthesis (prokaryotic): 4, 4
- ubiquinol-10 biosynthesis (prokaryotic): 4, 4
- Carbon fixation in photosynthetic organisms: 3, 3
- Fatty Acid Degradation: 3, 2
- Toluene degradation: 3, 8
- Polyketide sugar unit biosynthesis: 3, 3
- Aminobenzoate degradation: 3, 9
- Nitrotoluene degradation: 3, 1
- Ether lipid metabolism: 3, 7
- molybdenum cofactor biosynthesis: 3, 3
- fatty acid elongation -- saturated: 3, 3
- glycine biosynthesis II: 3, 3
- ubiquinol-9 biosynthesis (prokaryotic): 3, 3
- glycerol-3-phosphate to cytochrome bo oxidase electron transfer: 2, 1
- Taurine and hypotaurine metabolism: 2, 4
- Carbon fixation pathways in prokaryotes: 2, 3
- Stilbenoid, diarylheptanoid and gingerol biosynthesis: 2, 1
- Ascorbate and aldarate metabolism: 2, 2
- Selenocompound metabolism: 2, 4
- Lipid A-core biosynthesis (E. coli K-12): 2, 8
- Brassinosteroid biosynthesis: 2, 3
- Butanoate metabolism: 2, 2
- DDT degradation: 2, 3
- Cyanoamino acid metabolism: 2, 3
- Inositol phosphate metabolism: 2, 1
- Primary bile acid biosynthesis: 2, 1
- glycine betaine biosynthesis IV (from glycine): 2, 2
- superpathway of fatty acid biosynthesis initiation (E. coli): 2, 9
- 4-hydroxyphenylacetate degradation: 2, 1
- adenosylcobalamin biosynthesis II (aerobic): 2, 3
- D-Alanine metabolism: 2, 1
- enterobacterial common antigen biosynthesis: 2, 7
- long-chain fatty acid activation: 2, 1
- superpathway of pyridoxal 5'-phosphate biosynthesis and salvage: 2, 2
- superpathway of unsaturated fatty acids biosynthesis (E. coli): 2, 3
- ubiquinol-6 biosynthesis from 4-aminobenzoate (yeast): 2, 3
- diethylphosphate degradation: 2, 2
- ATP biosynthesis: 1, 9
- aerobic respiration I (cytochrome c): 1, 1
- superpathway of cytosolic glycolysis (plants), pyruvate dehydrogenase and TCA cycle: 1, 3
- sedoheptulose bisphosphate bypass: 1, 1
- (aminomethyl)phosphonate degradation: 1, 1
- tetrahydromonapterin biosynthesis: 1, 1
- fatty acid salvage: 1, 1
- Arachidonic acid metabolism: 1, 3
- Insect hormone biosynthesis: 1, 2
- C5-Branched dibasic acid metabolism: 1, 2
- Glycosphingolipid biosynthesis - ganglio series: 1, 1
- Butirosin and neomycin biosynthesis: 1, 1
- octane oxidation: 1, 1
- Steroid hormone biosynthesis: 1, 3
- arachidonate metabolites biosynthesis: 1, 3
- beta-Alanine metabolism: 1, 1
- ketogluconate metabolism: 1, 2
- superoxide radicals degradation: 1, 2
- unsaturated, even numbered fatty acid beta-oxidation: 1, 1
- Phenylpropanoid biosynthesis: 1, 2
- Puromycin biosynthesis: 1, 1
- NAD de novo biosynthesis IV (anaerobic): 1, 1
- (-)-camphor biosynthesis: 1, 1
- superpathway of branched chain amino acid biosynthesis: 1, 1
- UREA CYCLE: 1, 2
- NAD de novo biosynthesis II (from tryptophan): 1, 1
- rubber biosynthesis: 1, 1
- alliin metabolism: 1, 1
- gallate degradation II: 1, 1
- Fluorobenzoate degradation: 1, 3
- Steroid biosynthesis: 1, 1
- Phosphonate and phosphinate metabolism: 1, 6
- heterolactic fermentation: 1, 1
- Xylene degradation: 1, 3
- Diterpenoid biosynthesis: 1, 6
- superpathway of seleno-compound metabolism: 1, 1
- pyrroloquinoline quinone biosynthesis: 1, 1
- Synthesis and degradation of ketone bodies: 1, 1
- Biosynthesis of ansamycins: 1, 1
- L-carnitine degradation I: 1, 1
- Lipoic acid metabolism: 1, 1
- Styrene degradation: 1, 2
- Ethylbenzene degradation: 1, 10
- superpathway of histidine, purine, and pyrimidine biosynthesis: 1, 1
- Bisphenol degradation: 1, 1
- ppGpp biosynthesis: 1, 2
- beta-alanine biosynthesis II: 1, 1
- phytyl diphosphate biosynthesis: 1, 3
- thiamine diphosphate biosynthesis I (E. coli): 1, 1
- L-lysine degradation VII: 1, 0
- 6-hydroxymethyl-dihydropterin diphosphate biosynthesis II (Methanocaldococcus): 1, 6
- methyl-coenzyme M oxidation to CO2: 1, 6
- methanogenesis from acetate: 1, 2
- pyruvate fermentation to acetate and lactate I: 1, 3
- CDP-diacylglycerol biosynthesis III: 1, 6
- (Kdo)2-lipid A biosynthesis I: 1, 6
- L-methionine degradation I (to L-homocysteine): 1, 2
- superpathway of hexuronide and hexuronate degradation: 1, 1
- 2-methylcitrate cycle II: 1, 1
- mixed acid fermentation: 1, 1
- 3-hydroxypropanoate cycle: 1, 1
- superpathway of L-methionine biosynthesis (by sulfhydrylation): 1, 1
- superpathway of ubiquinol-6 biosynthesis (eukaryotic): 1, 1
- menaquinol-4 biosynthesis I: 1, 1
- menaquinol-6 biosynthesis: 1, 1
- menaquinol-10 biosynthesis: 1, 1
- crocetin biosynthesis: 1, 1
- demethylmenaquinol-8 biosynthesis II: 1, 1
- lipoate biosynthesis and incorporation III (Bacillus): 1, 1
- manganese oxidation II: 1, 1
- iron reduction and absorption: 1, 0
- superpathway of (Kdo)2-lipid A biosynthesis: 1, 0

Biomass reaction GramNegativeBiomass auto biomass: 0.0761465 L-Cysteine + 0.00280616 Zn2+ + 0.0143233 dGTP + 0.0250106 core oligosaccharide lipid A + 0.120677 L-Tyrosine + 0.00280616 Mn2+ + 0.00280616 Heme + 0.00280616 Ubiquinone-8 + 0.00280616 fe3 + 0.285438 L-Lysine + 0.00280616 CoA + 0.00280616 BIOT + 0.00280616 Cl- + 0.00280616 Pyridoxal phosphate + 0.00280616 5-Methyltetrahydrofolate + 0.154519 L-Phenylalanine + 0.00280616 TPP + 0.0250106 Bactoprenyl diphosphate + 0.0841036 CTP + 0.135407 GTP + 0.00280616 Mg + 0.00280616 Ca2+ + 0.50987 Glycine + 0.184355 L-Proline + 0.0311453 phosphatidylethanolamine dioctadecanoyl + 0.00280616 UDP-N-acetylglucosamine + 40.1102 ATP + 0.0792636 L-Histidine + 0.0908319 UTP + 0.00280616 Co2+ + 0.00280616 S-Adenosyl-L-methionine + 0.352233 L-Valine + Protein biosynthesis + 0.211073 L-Threonine + 0.00280616 Riboflavin + 0.0143233 dCTP + 0.427934 L-Alanine + 0.375389 L-Leucine + 0.127801 L-Methionine + 0.0311453 Stearoylcardiolipin (B. subtilis) + 0.00280616 K+ + 35.5403 H2O + 0.179456 L-Serine + 0.00280616 Putrescine + DNA replication + 0.0311453 Phosphatidylglycerol dioctadecanoyl + 0.00280616 Spermidine + 0.219088 L-Glutamate + 0.00280616 Menaquinone 8 + 0.00280616 NADP + 0.00280616 ACP + 0.00280616 FMN + 0.00280616 Sulfate + 0.00280616 NAD + 0.00280616 10-Formyltetrahydrofolate + 0.246697 L-Arginine + RNA transcription + 0.200831 L-Aspartate + 0.241799 L-Isoleucine + 0.00280616 GSH + 0.00280616 Cu2+ + 0.0250106 Peptidoglycan polymer (n subunits) + 0.00280616 Fe2+ + 0.0177198 TTP + 0.00280616 Siroheme + 0.00280616 2-Demethylmenaquinone 8 + 0.00280616 Calomide + 0.00280616 FAD + 0.00280616 Tetrahydrofolate + 0.0472019 L-Tryptophan + 0.219088 L-Glutamine + 0.0177198 dATP + 0.200831 L-Asparagine => 0.00280616 apo-ACP + 40 ADP + 39.9972 Phosphate + 0.484604 PPi + Biomass + 0.00280616 Dimethylbenzimidazole + 0.0250106 Peptidoglycan polymer (n-1 subunits) + 0.00280616 Cobinamide + 40 H+